A KEGG organism pathway
Organism: Sphingobium sp. CAP-1 (Prokaryotes > Bacteria > Alphaproteobacteria > Sphingobium)
Genes are placed on KEGG's reference pathway by orthology. The organism may not use every step.
Only part of this genome's gene assignments is listed here.

## Reaction sequence 1 (genes listed for only part of it)
(1) Pyruvate => (S)-2-Acetolactate. (S)-2-Acetolactate + CO2 <=> 2 Pyruvate (R00226, EC 2.2.1.6). Catalysed by acetolactate synthase I/III small subunit: ilvN (GL174_16455).
(2) (S)-2-Acetolactate <=> 3-Hydroxy-3-methyl-2-oxobutanoic acid (R05071, EC 1.1.1.86). Catalysed by ketol-acid reductoisomerase: ilvC (GL174_16460).
(3) 3-Hydroxy-3-methyl-2-oxobutanoic acid => (R)-2,3-Dihydroxy-3-methylbutanoate. (R)-2,3-Dihydroxy-3-methylbutanoate + NADP+ <=> 3-Hydroxy-3-methyl-2-oxobutanoic acid + NADPH + H+ (R04440, EC 1.1.1.86). Catalysed by ketol-acid reductoisomerase: ilvC.
* Alternative to steps 2-3: (S)-2-Acetolactate => (R)-2,3-Dihydroxy-3-methylbutanoate. (R)-2,3-Dihydroxy-3-methylbutanoate + NADP+ <=> (S)-2-Acetolactate + NADPH + H+ (R04439, EC 1.1.1.86). Catalysed by ketol-acid reductoisomerase: ilvC.
(4) (R)-2,3-Dihydroxy-3-methylbutanoate => 3-Methyl-2-oxobutanoic acid. (R)-2,3-Dihydroxy-3-methylbutanoate <=> 3-Methyl-2-oxobutanoic acid + H2O (R04441, EC 4.2.1.9). Catalysed by dihydroxy-acid dehydratase: ilvD (GL174_18000).
(5) 3-Methyl-2-oxobutanoic acid <=> L-Valine. Reaction R01214.
(6) New starting compound: 2-Oxobutanoate => (S)-2-Aceto-2-hydroxybutanoate. Pyruvate + 2-Oxobutanoate <=> (S)-2-Aceto-2-hydroxybutanoate + CO2 (R08648, EC 2.2.1.6). Catalysed by acetolactate synthase I/III small subunit: ilvN.
(7) (S)-2-Aceto-2-hydroxybutanoate <=> (R)-3-Hydroxy-3-methyl-2-oxopentanoate (R05069, EC 1.1.1.86). Catalysed by ketol-acid reductoisomerase: ilvC.
(8) (R)-3-Hydroxy-3-methyl-2-oxopentanoate => (R)-2,3-Dihydroxy-3-methylpentanoate. (R)-2,3-Dihydroxy-3-methylpentanoate + NADP+ <=> (R)-3-Hydroxy-3-methyl-2-oxopentanoate + NADPH + H+ (R05068, EC 1.1.1.86). Catalysed by ketol-acid reductoisomerase: ilvC.
(9) (R)-2,3-Dihydroxy-3-methylpentanoate => (S)-3-Methyl-2-oxopentanoic acid. (R)-2,3-Dihydroxy-3-methylpentanoate <=> (S)-3-Methyl-2-oxopentanoic acid + H2O (R05070, EC 4.2.1.9). Catalysed by dihydroxy-acid dehydratase: ilvD.
(10) (S)-3-Methyl-2-oxopentanoic acid <=> L-Isoleucine. Reaction R02199.

## Reaction sequence 2 (genes listed for only part of it)
(1) 5-Phospho-alpha-D-ribose 1-diphosphate => 1-(5-Phospho-D-ribosyl)-ATP. 1-(5-Phospho-D-ribosyl)-ATP + Diphosphate <=> ATP + 5-Phospho-alpha-D-ribose 1-diphosphate (R01071, EC 2.4.2.17). Catalysed by ATP phosphoribosyltransferase regulatory subunit: GL174_09340.
(2) 1-(5-Phospho-D-ribosyl)-ATP => Phosphoribosyl-AMP. 1-(5-Phospho-D-ribosyl)-ATP + H2O <=> Phosphoribosyl-AMP + Diphosphate (R04035, EC 3.6.1.31). Catalysed by phosphoribosyl-ATP pyrophosphohydrolase: GL174_13595.
(3) Phosphoribosyl-AMP => 5-(5-Phospho-D-ribosylaminoformimino)-1-(5-phosphoribosyl)-imidazole-4-carboxamide. Phosphoribosyl-AMP + H2O <=> 5-(5-Phospho-D-ribosylaminoformimino)-1-(5-phosphoribosyl)-imidazole-4-carboxamide (R04037, EC 3.5.4.19). Catalysed by phosphoribosyl-AMP cyclohydrolase: hisI (GL174_17200).
(4) 5-(5-Phospho-D-ribosylaminoformimino)-1-(5-phosphoribosyl)-imidazole-4-carboxamide <=> N-(5'-Phospho-D-1'-ribulosylformimino)-5-amino-1-(5''-phospho-D-ribosyl)-4-imidazolecarboxamide (R04640, EC 5.3.1.16). Catalysed by phosphoribosylformimino-5-aminoimidazole carboxamide ribotide isomerase: hisA (GL174_13605).
(5) N-(5'-Phospho-D-1'-ribulosylformimino)-5-amino-1-(5''-phospho-D-ribosyl)-4-imidazolecarboxamide => D-erythro-1-(Imidazol-4-yl)glycerol 3-phosphate. N-(5'-Phospho-D-1'-ribulosylformimino)-5-amino-1-(5''-phospho-D-ribosyl)-4-imidazolecarboxamide + L-Glutamine <=> D-erythro-1-(Imidazol-4-yl)glycerol 3-phosphate + 1-(5'-Phosphoribosyl)-5-amino-4-imidazolecarboxamide + L-Glutamate (R04558, EC 4.3.2.10). Catalysed by imidazole glycerol-phosphate synthase subunit HisF: hisF (GL174_13600); imidazole glycerol-phosphate synthase subunit HisH: hisH (GL174_13610).
(6) D-erythro-1-(Imidazol-4-yl)glycerol 3-phosphate => 3-(Imidazol-4-yl)-2-oxopropyl phosphate. D-erythro-1-(Imidazol-4-yl)glycerol 3-phosphate <=> 3-(Imidazol-4-yl)-2-oxopropyl phosphate + H2O (R03457, EC 4.2.1.19). Catalysed by imidazoleglycerol-phosphate dehydratase: hisB (GL174_13615).
(7) 3-(Imidazol-4-yl)-2-oxopropyl phosphate => L-Histidinol phosphate. Reaction R03243.
(8) L-Histidinol phosphate => L-Histidinol. Reaction R03013.
(9) L-Histidinol => L-Histidinal. L-Histidinol + NAD+ <=> L-Histidinal + NADH + H+ (R03012, EC 1.1.1.23). Catalysed by histidinol dehydrogenase: hisD (GL174_11160).
(10) L-Histidinal => L-Histidine. L-Histidinal + H2O + NAD+ <=> L-Histidine + NADH + H+ (R01163, EC 1.1.1.23). Catalysed by histidinol dehydrogenase: hisD.

## Reaction sequence 3 (genes listed for only part of it)
(1) Glycerone phosphate <=> D-Glyceraldehyde 3-phosphate. Reaction R01015.
(2) D-Glyceraldehyde 3-phosphate <=> 3-Phospho-D-glyceroyl phosphate. D-Glyceraldehyde 3-phosphate + Orthophosphate + NAD+ <=> 3-Phospho-D-glyceroyl phosphate + NADH + H+ (R01061, EC 1.2.1.12). Catalysed by glyceraldehyde 3-phosphate dehydrogenase (phosphorylating): gap (GL174_04055).
(3) 3-Phospho-D-glyceroyl phosphate <=> 3-Phospho-D-glycerate. ATP + 3-Phospho-D-glycerate <=> ADP + 3-Phospho-D-glyceroyl phosphate (R01512, EC 2.7.2.3). Catalysed by phosphoglycerate kinase: pgk (GL174_04060).
(4) 3-Phospho-D-glycerate <=> 2-Phospho-D-glycerate. 2-Phospho-D-glycerate <=> 3-Phospho-D-glycerate (R01518, EC 5.4.2.11). Catalysed by 2,3-bisphosphoglycerate-dependent phosphoglycerate mutase: gpmA (GL174_06710).
(5) 2-Phospho-D-glycerate <=> Phosphoenolpyruvate. Reaction R00658.
(6) Phosphoenolpyruvate => Pyruvate. ATP + Pyruvate <=> ADP + Phosphoenolpyruvate (R00200, EC 2.7.1.40). Catalysed by pyruvate kinase: pyk (GL174_00645).

## Reaction sequence 4 (genes listed for only part of it)
(1) D-Fructose 6-phosphate + D-Glyceraldehyde 3-phosphate <=> D-Erythrose 4-phosphate + D-Xylulose 5-phosphate (R01067, EC 2.2.1.1). Catalysed by transketolase: tkt (GL174_04050).
(2) D-Erythrose 4-phosphate + D-Fructose 6-phosphate <=> Sedoheptulose 7-phosphate + D-Glyceraldehyde 3-phosphate. Sedoheptulose 7-phosphate + D-Glyceraldehyde 3-phosphate <=> D-Erythrose 4-phosphate + D-Fructose 6-phosphate (R08575, EC 2.2.1.2). Catalysed by transaldolase: fsa (GL174_07780).
(3) Sedoheptulose 7-phosphate + D-Glyceraldehyde 3-phosphate <=> D-Ribose 5-phosphate + D-Xylulose 5-phosphate (R01641, EC 2.2.1.1). Catalysed by transketolase: tkt.
(4) D-Xylulose 5-phosphate <=> D-Ribulose 5-phosphate. Reaction R01529.
(5) D-Ribulose 5-phosphate <=> D-Ribose 5-phosphate. D-Ribose 5-phosphate <=> D-Ribulose 5-phosphate (R01056, EC 5.3.1.6). Catalysed by ribose 5-phosphate isomerase B: rpiB (GL174_04150).

## Reaction sequence 5 (genes listed for only part of it)
(1) Chorismate => Anthranilate. Chorismate + Ammonia <=> Anthranilate + Pyruvate + H2O (R00985, EC 4.1.3.27). Catalysed by anthranilate synthase component I: trpE (GL174_07080). Alternatively: Chorismate + L-Glutamine <=> Anthranilate + Pyruvate + L-Glutamate (R00986, EC 4.1.3.27). Catalysed by anthranilate synthase component I: trpE.
(2) Anthranilate => N-(5-Phospho-D-ribosyl)anthranilate. Reaction R01073.
(3) N-(5-Phospho-D-ribosyl)anthranilate => 1-(2-Carboxyphenylamino)-1-deoxy-D-ribulose 5-phosphate. Reaction R03509.
(4) 1-(2-Carboxyphenylamino)-1-deoxy-D-ribulose 5-phosphate => Indoleglycerol phosphate. 1-(2-Carboxyphenylamino)-1-deoxy-D-ribulose 5-phosphate <=> Indoleglycerol phosphate + CO2 + H2O (R03508, EC 4.1.1.48). Catalysed by indole-3-glycerol phosphate synthase: trpC (GL174_04690).
(5) Indoleglycerol phosphate => L-Tryptophan. Reaction R02722.

## Reaction sequence 6 (genes listed for only part of it)
(1) Pyruvate => (R)-2-Methylmalate. Reaction R07399.
(2) (R)-2-Methylmalate => 2-Methylmaleate. (R)-2-Methylmalate <=> 2-Methylmaleate + H2O (R03896, EC 4.2.1.35). Catalysed by 3-isopropylmalate/(R)-2-methylmalate dehydratase large subunit: leuC (GL174_08235); 3-isopropylmalate/(R)-2-methylmalate dehydratase small subunit: leuD (GL174_08230).
(3) 2-Methylmaleate => D-erythro-3-Methylmalate. 2-Methylmaleate + H2O <=> D-erythro-3-Methylmalate (R03898, EC 4.2.1.35). Catalysed by 3-isopropylmalate/(R)-2-methylmalate dehydratase large subunit: leuC; 3-isopropylmalate/(R)-2-methylmalate dehydratase small subunit: leuD.
(4) D-erythro-3-Methylmalate => 2-Oxobutanoate. 2-Oxobutanoate + CO2 + NADH + H+ <=> D-erythro-3-Methylmalate + NAD+ (R00994, EC 1.1.1.85). Catalysed by 3-isopropylmalate dehydrogenase: leuB (GL174_16525).

## Reaction sequence 7 (genes listed for only part of it)
(1) Carbamoyl phosphate + L-Ornithine => L-Citrulline. Carbamoyl phosphate + L-Ornithine <=> Orthophosphate + L-Citrulline (R01398, EC 2.1.3.3). Catalysed by ornithine carbamoyltransferase: argF (GL174_13980).
(2) L-Citrulline + L-Aspartate => N-(L-Arginino)succinate. Reaction R01954.
(3) N-(L-Arginino)succinate => L-Arginine + Fumarate. N-(L-Arginino)succinate <=> Fumarate + L-Arginine (R01086, EC 4.3.2.1). Catalysed by argininosuccinate lyase: argH (GL174_08600).

## Further reactions
* LL-2,6-Diaminoheptanedioate <=> meso-2,6-Diaminoheptanedioate (R02735, EC 5.1.1.7). Catalysed by diaminopimelate epimerase: GL174_00430.
* 2,3,4,5-Tetrahydrodipicolinate => N-Succinyl-2-L-amino-6-oxoheptanedioate. Succinyl-CoA + 2,3,4,5-Tetrahydrodipicolinate + H2O <=> CoA + N-Succinyl-2-L-amino-6-oxoheptanedioate (R04365, EC 2.3.1.117). Catalysed by 2,3,4,5-tetrahydropyridine-2,6-dicarboxylate N-succinyltransferase: dapD (GL174_09370).
* N-Succinyl-LL-2,6-diaminoheptanedioate => LL-2,6-Diaminoheptanedioate. N-Succinyl-LL-2,6-diaminoheptanedioate + H2O <=> Succinate + LL-2,6-Diaminoheptanedioate (R02734, EC 3.5.1.18). Catalysed by succinyl-diaminopimelate desuccinylase: dapE (GL174_00070).
* L-Aspartate 4-semialdehyde => L-Homoserine. L-Homoserine + NAD+ <=> L-Aspartate 4-semialdehyde + NADH + H+ (R01773, EC 1.1.1.3). Catalysed by homoserine dehydrogenase: GL174_09865.
* L-Aspartate 4-semialdehyde => L-Homoserine. L-Homoserine + NADP+ <=> L-Aspartate 4-semialdehyde + NADPH + H+ (R01775, EC 1.1.1.3). Catalysed by homoserine dehydrogenase: GL174_09865.
* L-Homoserine => O-Phospho-L-homoserine. ATP + L-Homoserine <=> ADP + O-Phospho-L-homoserine (R01771, EC 2.7.1.39). Catalysed by homoserine kinase type II: thrB (GL174_02060).
* L-Cystathionine => L-Homocysteine. L-Cystathionine + H2O <=> L-Homocysteine + Ammonia + Pyruvate (R01286, EC 4.4.1.13). Catalysed by cysteine-S-conjugate beta-lyase: metC (GL174_13665).
* N-Acetyl-L-glutamate => N-Acetyl-L-glutamate 5-phosphate. ATP + N-Acetyl-L-glutamate <=> ADP + N-Acetyl-L-glutamate 5-phosphate (R02649, EC 2.7.2.8). Catalysed by acetylglutamate kinase: argB (GL174_08695).
* N-Acetyl-L-glutamate 5-phosphate => N-Acetyl-L-glutamate 5-semialdehyde. N-Acetyl-L-glutamate 5-semialdehyde + Orthophosphate + NADP+ <=> N-Acetyl-L-glutamate 5-phosphate + NADPH + H+ (R03443, EC 1.2.1.38). Catalysed by N-acetyl-gamma-glutamyl-phosphate reductase: argC (GL174_03285).
* Shikimate 3-phosphate => 5-O-(1-Carboxyvinyl)-3-phosphoshikimate. Phosphoenolpyruvate + Shikimate 3-phosphate <=> Orthophosphate + 5-O-(1-Carboxyvinyl)-3-phosphoshikimate (R03460, EC 2.5.1.19). Catalysed by 3-phosphoshikimate 1-carboxyvinyltransferase: aroA (GL174_17110).
* 5-O-(1-Carboxyvinyl)-3-phosphoshikimate => Chorismate. 5-O-(1-Carboxyvinyl)-3-phosphoshikimate <=> Chorismate + Orthophosphate (R01714, EC 4.2.3.5). Catalysed by chorismate synthase: aroC (GL174_09270).
* (S)-1-Pyrroline-5-carboxylate => L-Proline. L-Proline + NADP+ <=> (S)-1-Pyrroline-5-carboxylate + NADPH + H+ (R01251, EC 1.5.1.2). Catalysed by pyrroline-5-carboxylate reductase: proC (GL174_02015).
* O-Phospho-L-serine => L-Serine. O-Phospho-L-serine + H2O <=> L-Serine + Orthophosphate (R00582, EC 3.1.3.3). Catalysed by phosphoserine phosphatase: serB (GL174_16435).
* Citrate <=> Isocitrate (R01324, EC 4.2.1.3). Catalysed by aconitate hydratase A / 2-methylisocitrate dehydratase: acnA (GL174_06815).
* D-Ribose 5-phosphate => 5-Phospho-alpha-D-ribose 1-diphosphate. ATP + D-Ribose 5-phosphate <=> AMP + 5-Phospho-alpha-D-ribose 1-diphosphate (R01049, EC 2.7.6.1). Catalysed by ribose-phosphate pyrophosphokinase: prs (GL174_11435).
* 3-Methyl-2-oxobutanoic acid => alpha-Isopropylmalate. alpha-Isopropylmalate + CoA <=> Acetyl-CoA + 3-Methyl-2-oxobutanoic acid + H2O (R01213, EC 2.3.3.13). Catalysed by 2-isopropylmalate synthase: leuA (GL174_16480).
* alpha-Isopropylmalate => (2R,3S)-3-Isopropylmalate. (2R,3S)-3-Isopropylmalate <=> alpha-Isopropylmalate (R10170, EC 4.2.1.33). Catalysed by 3-isopropylmalate/(R)-2-methylmalate dehydratase large subunit: leuC; 3-isopropylmalate/(R)-2-methylmalate dehydratase small subunit: leuD.
* (2R,3S)-3-Isopropylmalate => 4-Methyl-2-oxopentanoate. (2R,3S)-3-Isopropylmalate + NAD+ <=> 4-Methyl-2-oxopentanoate + CO2 + NADH + H+ (R10052, EC 1.1.1.85). Catalysed by 3-isopropylmalate dehydrogenase: leuB.
* L-Glutamate => L-Glutamine. ATP + L-Glutamate + Ammonia <=> ADP + Orthophosphate + L-Glutamine (R00253, EC 6.3.1.2). Catalysed by glutamine synthetase: glnA (GL174_04555).
* L-Glutamine => L-Glutamate. 2 L-Glutamate + NADP+ <=> L-Glutamine + 2-Oxoglutarate + NADPH + H+ (R00114, EC 1.4.1.13). Catalysed by glutamate synthase (NADPH) large chain: gltB (GL174_13110); glutamate synthase (NADPH) small chain: GL174_13115.
* (S)-1-Pyrroline-5-carboxylate => L-Proline. L-Proline + NAD+ <=> (S)-1-Pyrroline-5-carboxylate + NADH + H+ (R01248, EC 1.5.1.2). Catalysed by pyrroline-5-carboxylate reductase: proC.
* L-Histidinol => L-Histidine. L-Histidinol + 2 NAD+ + H2O <=> L-Histidine + 2 NADH + 2 H+ (R01158, EC 1.1.1.23). Catalysed by histidinol dehydrogenase: hisD.

The pathway described above: Biosynthesis of amino acids - Sphingobium sp. CAP-1
KEGG pathway spca01230
Class: Pathway map

This map presents a modular architecture of the biosynthesis pathways of twenty amino acids, which may be viewed as consisting of the core part and its extensions. The core part is the KEGG module for conversion of three-carbon compounds from glyceraldehyde-3P to pyruvate, together with the pathways around serine and glycine. This KEGG module is the most conserved one in the KEGG MODULE database and is found in almost all the completely sequenced genomes. The extensions are the pathways containing the reaction modules RM001, RM033, RM032, and RM002 for biosynthesis of branched-chain amino acids (left) and basic amino acids (bottom), and the pathways for biosynthesis of histidine and aromatic amino acids (top right). It is interesting to note that the so-called essential amino acids that cannot be synthesized in human and other organisms generally appear in these extensions. Furthermore, the bottom extension of basic amino acids appears to be most divergent containing multiple pathways for lysine biosynthesis and multiple gene sets for arginine biosynthesis.

## Modules complete in this genome
* Valine/isoleucine biosynthesis, pyruvate => valine / 2-oxobutanoate => isoleucine (M00019)
* Shikimate pathway, phosphoenolpyruvate + erythrose-4P => chorismate (M00022)
* Tryptophan biosynthesis, chorismate => tryptophan (M00023)
* Histidine biosynthesis, PRPP => histidine (M00026)
* Ornithine biosynthesis, glutamate => ornithine (M00028)
* Citrate cycle, first carbon oxidation, oxaloacetate => 2-oxoglutarate (M00010)
* Glycolysis, core module involving three-carbon compounds (M00002)
* PRPP biosynthesis, ribose-5P => PRPP (M00005)
* Pentose phosphate pathway, non-oxidative phase, fructose-6P => ribose-5P (M00007)
* Proline biosynthesis, glutamate => proline (M00015)
* Lysine biosynthesis, succinyl-DAP pathway, aspartate => lysine (M00016)
* Isoleucine biosynthesis, threonine => 2-oxobutanoate => isoleucine (M00570)
* Leucine biosynthesis, 2-oxoisovalerate => 2-oxoisocaproate (M00432)
